# Cardiolipin Biosynthesis CL(i-12:0/a-17:0/i-20:0/i-14:0)[rac] (SMP0367753)

Organism: Homo sapiens
Category: Metabolite Pathway / Metabolic

## Summary
Cardiolipin (CL) is an important component of the inner mitochondrial membrane where it constitutes about 20% of the total lipid composition. It is essential for the optimal function of numerous enzymes that are involved in mitochondrial energy metabolism (Wikipedia). Cardiolipin biosynthesis occurs mainly in the mitochondria, but there also exists an alternative synthesis route for CDP-diacylglycerol that takes place in the endoplasmic reticulum. This second route may supplement this pathway. All membrane-localized enzymes are coloured dark green in the image. First, dihydroxyacetone phosphate (or glycerone phosphate) from glycolysis is used by the cytosolic enzyme glycerol-3-phosphate dehydrogenase [NAD(+)] to synthesize sn-glycerol 3-phosphate. Second, the mitochondrial outer membrane enzyme glycerol-3-phosphate acyltransferase esterifies an acyl-group to the sn-1 position of sn-glycerol 3-phosphate to form 1-acyl-sn-glycerol 3-phosphate (lysophosphatidic acid or LPA). Third, the enzyme 1-acyl-sn-glycerol-3-phosphate acyltransferase converts LPA into phosphatidic acid (PA or 1,2-diacyl-sn-glycerol 3-phosphate) by esterifying an acyl-group to the sn-2 position of the glycerol backbone. PA is then transferred to the inner mitochondrial membrane to continue cardiolipin synthesis. Fourth, magnesium-dependent phosphatidate cytidylyltransferase catalyzes the conversion of PA into CDP-diacylglycerol. Fifth, CDP-diacylglycerol--glycerol-3-phosphate 3-phosphatidyltransferase synthesizes phosphatidylglycerophosphate (PGP). Sixth, phosphatidylglycerophosphatase and protein-tyrosine phosphatase dephosphorylates PGP to form phosphatidylglycerol (PG). Last, cardiolipin synthase catalyzes the synthesis of cardiolipin by transferring a phosphatidyl group from a second CDP-diacylglycerol to PG. It requires a divalent metal cation cofactor.

## Reactions among these elements
1. Dihydroxyacetone phosphate + NADH => Glycerol 3-phosphate + NAD; catalyst: Glycerol-3-phosphate dehydrogenase [NAD(+)], cytoplasmic (GPD1)
2. Isododecanoyl-CoA + Glycerol 3-phosphate => Coenzyme A + LysoPA(i-12:0/0:0); catalyst: Glycerol-3-phosphate acyltransferase (GPAM)
3. LysoPA(i-12:0/0:0) + Anteisoheptadecanoyl-CoA => PA(i-12:0/a-17:0) + Coenzyme A; catalyst: 1-Acyl-sn-glycerol-3-phosphate acyltransferase epsilon (AGPAT5)
4. Cytidine triphosphate + PA(i-12:0/a-17:0) => Pyrophosphate + CDP-DG(i-12:0/a-17:0); catalyst: Phosphatidate cytidylyltransferase 2 (CDS2)
5. CDP-DG(i-12:0/a-17:0) + Glycerol 3-phosphate => PGP(i-12:0/a-17:0) + Cytidine monophosphate; catalyst: CDP-diacylglycerol--glycerol-3-phosphate 3-phosphatidyltransferase, mitochondrial (PGS1)

## Proteins
Glycerol-3-phosphate dehydrogenase [NAD(+)], cytoplasmic (GPD1, P21695); 1-Acyl-sn-glycerol-3-phosphate acyltransferase epsilon (AGPAT5, Q9NUQ2); Phosphatidate cytidylyltransferase 2 (CDS2, O95674); CDP-diacylglycerol--glycerol-3-phosphate 3-phosphatidyltransferase, mitochondrial (PGS1, Q32NB8); Phosphatidylglycerophosphatase and protein-tyrosine phosphatase 1 (PTPMT1, Q8WUK0); Cardiolipin synthase (CRLS1, Q9UJA2); Glycerol-3-phosphate acyltransferase

## Genes in the diagram
GPAM

## Metabolites
Anteisoheptadecanoyl-CoA; CDP-DG(i-12:0/a-17:0); CDP-DG(i-20:0/i-14:0); Coenzyme A; Cytidine monophosphate; Cytidine triphosphate; Dihydroxyacetone phosphate; Glycerol 3-phosphate; Hydrogen Ion; Isododecanoyl-CoA; LysoPA(i-12:0/0:0); NAD; NADH; PA(i-12:0/a-17:0); PG(16:0/16:0); PGP(i-12:0/a-17:0); Phosphate; Pyrophosphate; Water

## References
PMID 16678169, PMID 21173190, PMID 22409430, PMID 16460752, PMID 24549054, PMID 7772607, PMID 14702039, PMID 17974005